One subsystem of 32022.895 (emmamglass/PATHGENN), a genome-scale metabolic model of Campylobacter jejuni subsp. jejuni: 12 reactions and 17 genes.
The model file names no subsystems; reactions are grouped by the subsystem or pathway that their identifiers have in BiGG, VMH, KEGG or MetaCyc, so a group may be only a fragment of its pathway.
Gene identifiers with a prefix, such as cju:C8J_0800, appear to be sequence matches in KEGG and can belong to other species.

1. FCLT, EC 4.99.1.1
   Protoporphyrin + Fe2+ ⇌ Heme + 2 H+  (cytosol)
   Genes: cje:Cj0503c

2. (S)-4-Amino-5-oxopentanoate 4,5-aminomutase, EC 5.4.3.8
   L-Glutamate1-semialdehyde ⇌ 5-Aminolevulinate  (cytosol)
   Genes: cju:C8J_0800

3. 5-Aminolevulinate hydro-lyase(adding 5-aminolevulinate and, EC 4.2.1.24
   2 5-Aminolevulinate → Porphobilinogen + 2 H2O + H+  (cytosol)
   Genes: cjj:CJJ81176_1013

4. (4-[2-carboxyethyl]-3-[carboxymethyl]pyrrol-2-yl)methyltransferase (hydrolysing), EC 2.5.1.61, 4.3.1.8
   H2O + 4 Porphobilinogen → 4 NH3 + Hydroxymethylbilane  (cytosol)
   Genes: cjj:CJJ81176_0570

5. Hydroxymethylbilane hydro-lyase(cyclizing), EC 4.2.1.75
   Hydroxymethylbilane ⇌ H2O + UroporphyrinogenIII  (cytosol)
   Genes: cji:CJSA_1022

6. Uroporphyrinogen Methyltransferase, EC 2.1.1.107
   UroporphyrinogenIII + 2 S-Adenosyl-L-methionine ⇌ Precorrin 2 + 2 S-Adenosyl-homocysteine + H+  (cytosol)
   Genes: abae:CL176_08965

7. S-Adenosyl-L-Methionine:Cobalt-Precorrin-5B (C1)-Methyltransferase, EC 2.1.1.195
   Cobalt-precorrin 5B + S-Adenosyl-L-methionine ⇌ Cobalt-precorrin 6 + S-Adenosyl-homocysteine + H+  (cytosol)
   Genes: fpa:FPR_29210 or fpr:FP2_02770 or pth:PTH_0951

8. Uroporphyrinogen Iii Decarboxylase, EC 4.1.1.37
   4 H+ + UroporphyrinogenIII → 4 CO2 + CoproporphyrinogenIII  (cytosol)
   Genes: cjj:CJJ81176_1258

9. Coproporphyrinogen-Iii:S-Adenosyl-L-Methionine Oxidoreductase(Decarboxylating), EC 1.3.98.3, 1.3.99.22
   2 S-Adenosyl-L-methionine + CoproporphyrinogenIII ⇌ 2 CO2 + 2 L-Methionine + ProtoporphyrinogenIX + 2 5'-Deoxyadenosine  (cytosol)
   Genes: ckl:CKL_0899 or ccoh:SAMEA4530647_0698 or cje:Cj0992c or ccf:YSQ_02505

10. RXN-10642, EC 4.1.1.37
   UroporphyrinogenI + 4 H+ → CoproporphyrinogenI + 4 CO2  (cytosol)
   Genes: cjj:CJJ81176_1258

11. Anaerobic Cobalt Chelatase, EC 4.99.1.3
   Co2+ + Sirohydrochlorin ⇌ Cobalt-precorrin 2 + 2 H+  (cytosol)
   Genes: kal:KALB_1452

12. Ferroxidase, Iron Ii:Oxygen Oxidoreductase, EC 1.16.3.1
   O2 + 4 H+ + 4 Fe2+ ⇌ 4 fe3 + 2 H2O  (cytosol)
   Genes: msd:MYSTI_00116 or saci:Sinac_7157

Genes: cje:Cj0503c, ckl:CKL_0899, ccoh:SAMEA4530647_0698, cje:Cj0992c, ccf:YSQ_02505, cju:C8J_0800, abae:CL176_08965, fpa:FPR_29210, fpr:FP2_02770, pth:PTH_0951, cjj:CJJ81176_1013, cjj:CJJ81176_1258, cji:CJSA_1022, cjj:CJJ81176_0570, kal:KALB_1452, msd:MYSTI_00116, saci:Sinac_7157

Subsystem: Porphyrin and chlorophyll metabolism